Reactions with no subsystem in [Bacteroides] sp. CAG:927 (metagenomic species pangenome msp_0710) (part 2 of 3)
Subsystem of Gut microbiome atlas model msp_0710, a genome-scale metabolic model of [Bacteroides] sp. CAG:927 (metagenomic species pangenome msp_0710). It holds 485 reactions.

reaction | equation | compartment | EC | gene rule | PMID
isohexadecanoyl-CDPdiacylglycerol-serine O-phosphatidyltransferase | L-Serine + CDP-1,2-diisohexadecanoylglycerol -> CMP + H+ + Diisohexadecanoylphosphatidylserine | cytosol | 2.7.8.8 | - | -
D-Glucose-6-phosphate ketol-isomerase | D-glucose-6-phosphate <-> D-fructose-6-phosphate | cytosol | 5.3.1.9 | - | -
D-Mannose-6-phosphate ketol-isomerase | D-mannose-6-phosphate <-> D-fructose-6-phosphate | cytosol | 5.3.1.8 | - | -
ATP:D-fructose 6-phosphotransferase | ATP + D-Fructose -> ADP + D-fructose-6-phosphate | cytosol | 2.7.1.1, 2.7.1.4 | - | -
1L-myo-Inositol-1-phosphate lyase (isomerizing) | Inositol 1-phosphate <-> D-glucose-6-phosphate | cytosol | 5.5.1.4 | - | -
Glycerophosphodiester glycerophosphohydrolase | H2O + Glycerophosphodiester -> Alcohol + Glycerol-3-phosphate | cytosol | 3.1.4.46 | - | -
thiol-containing-reductant:hydroperoxide oxidoreductase | H2O + Alcohol + R-S-S-R -> 2 RSH + ROOH | cytosol | 1.11.1.15 | - | -
thiol-containing-reductant:hydroperoxide oxidoreductase | 2 RSH + ROOH <-> H2O + ROH + R-S-S-R | cytosol | 1.11.1.15 | - | -
Glycerone phosphate phosphohydrolase (alkaline optimum) | H2O + Glycerone-phosphate -> Phosphate + H+ + Glycerone | cytosol | 3.1.3.1 | - | -
Dethiobiotin:sulfur sulfurtransferase | 2 S + Dethiobiotin -> BIOT + H2S | cytosol | 2.8.1.6 | - | -
Biotin:apo-[acetyl-CoA:carbondioxide ligase (ADP-forming)] ligase | ATP + H+ + BIOT + Apo-[acetyl-CoA carboxylase] -> PPi + AMP + Holo-[acetyl-CoA carboxylase] | cytosol | 6.3.4.15 | - | -
protein N6-(octanoyl)lysine:sulfur sulfurtransferase | 2 S-Adenosyl-L-methionine + 2 H2S + Protein N6-(octanoyl)lysine -> 2 L-Methionine + 2 5'-Deoxyadenosine + Protein N6-(lipoyl)lysine | cytosol | 2.8.1.8 | - | -
Formate acetyltransferase-glycine | S-Adenosyl-L-methionine + Dihydroflavodoxin + [Formate C-acetyltransferase]-glycine <-> L-Methionine + 5'-Deoxyadenosine + Flavodoxin semiquinone + [Formate C-acetyltransferase]-glycin-2-yl radical | cytosol | 1.97.1.4 | - | -
L-methionine:thioredoxin-disulfide S-oxidoreductase [L-methionine | H2O + L-Methionine + trdox <-> trdrd + L-Methionine (R)-S-oxide | cytosol | 1.8.4.14 | - | -
cysteine synthase (Thiosulfate) | H2S2O3 + O-Acetyl-L-serine + trdrd -> Acetate + Sulfite + L-Cysteine + trdox | cytosol | 4.2.99.8, 2.5.1.47, 2.5.1.49 | - | -
O-Acetylhomoserine succinate-lyase (adding cysteine) | Selenocysteine + O-Acetylhomoserine <-> Acetate + H+ + Selenocystathionine | cytosol | 2.5.1.48 | - | -
Selenocystathionine Lysteine-lyase (deaminating) | H2O + Selenocystathionine <-> NH3 + 2-Oxobutyrate + Selenocysteine | cytosol | 4.4.1.1 | - | -
O-Succinyl-L-homoserine succinate-lyase (adding cysteine) | Succinate + Cystathionine <-> L-Cysteine + O-Succinyl-L-homoserine | cytosol | 2.5.1.48, 4.2.99.9 | - | -
thiazole phosphate synthesis (xylulose 5-phosphate), yeast-specific | Glycine + H+ + L-Cysteine + D-Xylulose5-phosphate + O-Acetyl-L-homoserine -> 3 H2O + CO2 + NH3 + Pyruvate + Acetate + GABA + 4-Methyl-5--2-phosphoethyl-thiazole | cytosol | - | - | -
2'-Deoxyribonucleoside diphosphate:oxidized-thioredoxin | trdrd + Ribonucleoside diphosphate -> H2O + 2'-Deoxyribonucleoside diphosphate + trdox | cytosol | 1.17.4.1 | - | -
2'-Deoxyribonucleoside triphosphate:oxydized-thioredoxin | Ribonucleoside triphosphate + trdrd -> H2O + 2'-Deoxyribonucleoside triphosphate + trdox | cytosol | 1.17.4.2 | - | -
sn-Glycero-3-phospho-1-inositol glycerophosphohydrolase | H2O + sn-glycero-3-Phospho-1-inositol -> Glycerol-3-phosphate + L-Inositol | cytosol | 3.1.4.44, 3.1.4.46 | - | -
Phenol sulfate sulfohydrolase | H2O + Arylsulfate -> Sulfate + H+ + Phenol | cytosol | 3.1.6.1 | - | -
S-(5-deoxy-D-ribos-5-yl)-L-homocysteine homocysteine-lyase | H2O + S-Ribosylhomocysteine -> D-Ribose + Homocysteine | cytosol | 4.4.1.21 | - | -
citrate hydro-lyase | Citrate <-> Isocitrate | cytosol | 4.2.1.3 | - | -
ATP:cellobiose 6-phosphotransferase | ATP + CELB -> ADP + cellobiose 6-phoshate | cytosol | 2.7.1.85 | - | -
Lactose 6-phosphate galactohydrolase | H2O + Lactose-6-phosphate -> Phosphate + H+ + LACT | cytosol | 3.2.1.23 | - | -
Lactose galactohydrolase | H2O + LACT -> D-Glucose + Galactose | cytosol | 3.2.1.108, 3.2.1.23 | - | -
Amylomaltase (maltohexaose) | Maltose + Maltohexaose <-> D-Glucose + Maltoheptaose | cytosol | 2.4.1.25 | - | -
Glucokinase | ATP + D-Glucose -> ADP + beta-D-Glucose 6-phosphate | cytosol | 2.7.1.2 | - | -
beta-glucosidase (methyl-alpha-D-glucoside) | H2O + alpha-Methyl-D-glucoside <-> D-Glucose + Methanol | cytosol | 3.2.1.21 | - | -
beta-glucosidase | H2O + beta-Methylglucoside <-> D-Glucose + Methanol | cytosol | 3.2.1.21 | - | -
Hydorogen-peroxide:hydrogen-peroxide oxidoreductase | H2O2 + Methanol -> 2 H2O + Formaldehyde | cytosol | 1.11.1.6, 1.11.1.7 | - | -
Protein-L-glutamate-O4-methyl-ester acylhydrolase | H2O + Protein glutamate methyl ester <-> H+ + Methanol + Protein glutamate | cytosol | 3.1.1.61 | - | -
S-Adenosyl-L-methionine:protein-L-glutamate O-methyltransferase | S-Adenosyl-L-methionine + Protein glutamate -> S-Adenosyl-homocysteine + Protein glutamate methyl ester | cytosol | 2.1.1.80 | - | -
aldose-1-epimerase | beta D-Galactose <-> Galactose | cytosol | 5.1.3.3 | - | -
Isomaltose 6-alpha-D-glucanohydrolase | H2O + Brachiose -> 2 D-Glucose | cytosol | 3.2.1.10 | - | -
N-Acyl-O-acetylneuraminate O-acetylesterase | H2O + N-Acetyl-O-acetylneuraminate -> Acetate + H+ + Neu5Ac | cytosol | 3.1.1.53 | - | -
Pyrimidine-5'-nucleotide phosphoribo(deoxyribo)hydrolase | H2O + Pyrimidine 5'-nucleotide -> 3 H+ + ribose-5-phosphate + Pyrimidine | cytosol | 3.2.2.10 | - | -
Purine nucleoside:orthophosphate ribosyltransferase | Phosphate + H+ + Nebularine <-> Purine + Ribose 1-phosphate | cytosol | 2.4.2.1 | - | -
Shikimate:NADP+ 5-oxidoreductase | NADPH + H+ + 5-Dehydroshikimate -> NADP + Shikimate | cytosol | 1.1.1.25 | - | -
Cyclopentanol:NAD+ oxidoreductase | NADH + H+ + Cyclopentanone -> NAD + Cyclopentanol | cytosol | 1.1.1.163 | - | -
Hydorogen-peroxide:hydrogen-peroxide oxidoreductase | 3 O2 + 2 3-Hydroxyanthranilate -> 3 H2O2 + Cinnavalininate | cytosol | 1.11.1.6 | - | -
dTDPglucose 4-epimerase | dTDPglucose <-> dTDP-galactose | cytosol | 5.1.3.2 | - | -
2-Acetolactate methylmutase | 2-Oxo-3-hydroxyisovalerate -> ALCTT | cytosol | 5.4.99.3, 1.1.1.86 | - | -
3'-Ribonucleotide phosphohydrolase | H2O + 3'-Ribonucleotide -> Phosphate + H+ + Ribonucleoside | cytosol | 3.1.3.6 | - | -
Nucleoside-2',3'-cyclic-phosphate 3'-nucleotidohydrolase | H2O + 2',3'-Cyclic nucleotide -> Nucleoside 3'-phosphate | cytosol | 3.1.4.16 | - | -
Galactosylglycerol galactohydrolase | H2O + Galactosylglycerol -> Glycerol + Galactose | cytosol | 3.2.1.23 | - | -
(S,S)-Butane-2,3-diol:NAD+ oxidoreductase | NAD + (S,S)-2,3-Butanediol <-> NADH + H+ + (S)-Acetoin | cytosol | 1.1.1.76 | - | -
Digalactosylceramide galactohydrolase | H2O + Digalactosylceramide -> Galactose + Cerebroside | cytosol | 3.2.1.22 | - | -
L-Glutaminyl-peptide gamma-gluramyltransferase (cyclizing) | H+ + L-Glutaminyl-peptide -> NH3 + 5-Oxoprolyl-peptide | cytosol | 2.3.2.5 | - | -
N-Acetylmuramoyl-Ala amidohydrolase | H2O + N-Acetylmuramoyl-Ala <-> L-Alanine + N-Acetyl-D-muramoate | cytosol | 3.5.1.28 | - | -
N-Acetylmuramoyl-Ala amidohydrolase | H2O + N-Acetylmuramoyl-Ala <-> L-Alanine + N-Acetylmuramate | cytosol | 3.5.1.28 | - | -
O-Succinylbenzoyl-CoA 1,4-dihydroxy-2-naphthoate-lyase | Succinylbenzoyl-CoA -> CoA + 1-4-Dihydroxy-2-naphthoate | cytosol | 4.1.3.36 | - | -
Trihexosylceramide N-acetylhexosaminohydrolase | H2O + Globoside -> N-Acetyl-D-chondrosamine + Trihexosylceramide | cytosol | 3.2.1.52 | - | -
3-Phospho-D-erythronate hydro-lyase | 3-Phospho-D-erythronate <-> H2O + Phosphoenol-4-deoxy-3-tetrulosonate | cytosol | 4.2.1.11 | - | -
Androstan-3alpha,17beta-diol:NAD+ oxidoreductase | NADH + H+ + Androstanolone -> NAD + Androstan-3alpha,17beta-diol | cytosol | 1.1.1.53 | - | -
Glycodeoxycholate amidohydrolase | H2O + Glycodeoxycholate <-> Glycine + Deoxycholate | cytosol | 3.5.1.24 | - | -
Taurodeoxycholate amidohydrolase | H2O + Taurodeoxycholate <-> Taurine + Deoxycholate | cytosol | 3.5.1.24 | - | -
UDPgalactose:beta-D-galactosyl-1,4-N-acetyl-D-glucosamine | UDP-galactose + N-Acetyllactosamine <-> UDP + alpha-D-Galactosyl-1,3-beta-D-galactosyl-1,4-N-acetyl-D-glucosamine | cytosol | 2.4.1.87 | - | -
UDPgalactose:beta-D-galactosyl-beta-1,4-N-acetyl-D-glucosaminyl- | UDP-galactose + beta-D-Galactosyl-beta-1,4-N-acetyl-D-glucosaminylglycopeptide <-> UDP + alpha-D-Galactosyl-1,3-D-galactosylbeta-1,4-N-acetyglucosaminyl- glycopeptide | cytosol | 2.4.1.87 | - | -
11beta-Hydroxyandrost-4-ene-3,17-dione:NADP+ 11-oxidoreductase | NADH + H+ + Adrenosterone -> NAD + 4-Androsten-11beta-ol-3,17-dione | cytosol | 1.1.1.146 | - | -
ATP:L-methione S-adenosyltransferase | H2O + ATP + Selenomethionine <-> Phosphate + PPi + Se-Adenosylselenomethionine | cytosol | 2.5.1.6 | - | -
dTDP-6-deoxy-L-mannose:NADP+ 4-oxidoreductase | NADPH + H+ + GDP-4-oxo-L-rhamnose -> NADP + GDP-L-rhamnose | cytosol | 1.1.1.133 | - | -
rxn03282 | NAD + 5beta-Cholestane-3alpha,7alpha,26-triol <-> NADH + H+ + 3alpha,7alpha-Dihydroxy-5beta-cholestan-26-al | cytosol | 1.1.1.1 | - | -
Tetrahydrocorticosterone:NADP+ 11-oxidoreductase | NADH + H+ + 5beta-Pregnane-3alpha,21-diol-11,20-dione -> NAD + Tetrahydrocorticosterone | cytosol | 1.1.1.146 | - | -
Undecaprenyl-diphospho-N-acetylmuramoyl-(N-acetylglucosamine)- | ATP + NH3 + Undecaprenyl-diphospho-N-acetylmuramoyl--N-acetylglucosamine-L-ala-D-glu-meso-2-6-diaminopimeloyl-D-ala-D-ala -> ADP + Phosphate + H+ + Undecaprenyl-diphospho-N-acetylmuramoyl-(N-acetylglucosamine)-L-alanyl-D-glutaminyl-meso-2,6-diaminopimeloyl-D-alanyl-D-alanine | cytosol | 6.3.1.2 | - | -
Gal-beta1->3GalNAc-beta1->4Gal-beta1->4Glc-beta1->1'Cer | H2O + GA1 -> Galactose + GA2 | cytosol | 3.2.1.23 | - | -
beta-D-Galactosyl-1,4-beta-D-glucosylceramide | H2O + GA2 -> N-Acetyl-D-chondrosamine + LacCer | cytosol | 3.2.1.52 | - | -
Acylneuraminyl hydrolase | H2O + GQ1 -> Neu5Ac + GT1b | cytosol | 3.2.1.18 | - | -
rxn03467 | H2O + GT1b -> Neu5Ac + GD1b | cytosol | 3.2.1.18 | - | -
rxn03548 | trans-3-Chloro-2-propene-1-ol -> 2 H+ + 3-Chloroallyl aldehyde | cytosol | 1.1.1.1 | - | -
rxn03549 | cis-3-Chloro-2-propene-1-ol -> 2 H+ + 3-Chloroallyl aldehyde | cytosol | 1.1.1.1 | - | -
2-Hydroxy-5-methyl-cis,cis-muconic semialdehyde formylhydrolase | H2O + 2-Hydroxy-5-methyl-cis,cis-muconic semialdehyde -> Formate + H+ + 2-Oxohex-trans-4-enoate | cytosol | 3.7.1.9 | - | -
Formyl-L-methionyl peptide amidohydrolase | H2O + Formyl-L-methionyl peptide <-> Formate + H+ + Methionyl peptide | cytosol | 3.5.1.88 | - | -
rxn04286 | dTDP-4-oxo-6-deoxy-D-glucose <-> dTDP-3-oxo-6-deoxy-D-glucose | cytosol | - | - | -
di-trans,poly-cis-decaprenyl-diphosphate:isopentenyl-diphosphate | Isopentenyldiphosphate + all trans Decaprenyl diphosphate -> PPi + Bactoprenyl diphosphate | cytosol | 2.5.1.31 | - | -
murein polymerizing transglycosylase 2 (three linked units) | Undecaprenyl-diphospho-N-acetylmuramoyl--N-acetylglucosamine-L-ala-D-glu-meso-2-6-diaminopimeloyl-D-ala-D-ala + two linked disacharide pentapeptide murein units (uncrosslinked, middle of chain) <-> Bactoprenyl diphosphate + three linked disacharide pentapeptide murein units (uncrosslinked, middle of chain) | cytosol | - | - | -
murein crosslinking transpeptidase 1A:(A2pm->D-ala) (periplasm) | three linked disacharide pentapeptide murein units (uncrosslinked, middle of chain) <-> 2 D-Alanine + three disacharide linked murein units (pentapeptide crosslinked tetrapeptide (A2pm->D-ala) tetrapeptide corsslinked tetrapeptide (A2pm->D-ala)) (middle of chain) | cytosol | - | - | -
murein D,D-carboxypeptidase (murein5px4p) (periplasm) | H2O + two disacharide linked murein units, pentapeptide crosslinked tetrapeptide (A2pm->D-ala) (middle of chain) <-> D-Alanine + two disacharide linked murein units, tetrapeptide corsslinked tetrapeptide (A2pm->D-ala) (middle of chain) | cytosol | 3.4.16.4 | - | -
murein D,D-carboxypeptidase (murein5px4px4p) (periplasm) | H2O + three disacharide linked murein units (pentapeptide crosslinked tetrapeptide (A2pm->D-ala) tetrapeptide corsslinked tetrapeptide (A2pm->D-ala)) (middle of chain) <-> D-Alanine + three disacharide linked murein units (tetrapeptide crosslinked tetrapeptide (A2pm->D-ala) & tetrapeptide corsslinked tetrapeptide (A2pm->D-ala)) (middle of chain) | cytosol | 3.4.16.4 | - | -
murein D,D-carboxypeptidase (murein5p5p) (periplasm) | H2O + two linked disacharide pentapeptide murein units (uncrosslinked, middle of chain) <-> D-Alanine + two linked disacharide pentapeptide and tetrapeptide murein units (uncrosslinked, middle of chain) | cytosol | 3.4.16.4 | - | -
murein D,D-carboxypeptidase (murein5p4p) (periplasm) | H2O + two linked disacharide pentapeptide and tetrapeptide murein units (uncrosslinked, middle of chain) <-> D-Alanine + two linked disacharide tetrapeptide murein units (uncrosslinked, middle of chain) | cytosol | 3.4.16.4 | - | -
murein D,D-carboxypeptidase (murein5p3p) (periplasm) | H2O + two linked disacharide pentapeptide and tripeptide murein units (uncrosslinked, middle of chain) <-> D-Alanine + two linked disacharide tetrapeptide and tripeptide murein units (uncrosslinked, middle of chain) | cytosol | 3.4.16.4 | - | -
murein L,D-carboxypeptidase (murein4p4p) (periplasm) | H2O + two linked disacharide tetrapeptide murein units (uncrosslinked, middle of chain) <-> D-Alanine + two linked disacharide tetrapeptide and tripeptide murein units (uncrosslinked, middle of chain) | cytosol | 3.4.17.13 | - | -
murein L,D-carboxypeptidase (murein4p3p) (periplasm) | H2O + two linked disacharide tetrapeptide and tripeptide murein units (uncrosslinked, middle of chain) <-> D-Alanine + two linked disacharide tripeptide murein units (uncrosslinked, middle of chain) | cytosol | 3.4.17.13 | - | -
murein D,D-endopeptidase (murein5px4p) (periplasm) | H2O + two disacharide linked murein units, pentapeptide crosslinked tetrapeptide (A2pm->D-ala) (middle of chain) <-> two linked disacharide pentapeptide and tetrapeptide murein units (uncrosslinked, middle of chain) | cytosol | - | - | -
5'-ribonucleotide phosphohydrolase | H2O + 5'-Ribonucleotide -> Phosphate + H+ + Ribonucleoside | cytosol | 3.1.3.5 | - | -
FACOAL140(ISO) | ATP + CoA + H+ + fa1 -> PPi + AMP + fa1coa | cytosol | 6.2.1.3 | - | -
isotetradecanoyl-1-acylglycerol-3-phosphate O-acyltransferase | fa1coa + 1-isotetradecanoyl-sn-glycerol 3-phosphate -> CoA + 1,2-diisotetradecanoyl-sn-glycerol 3-phosphate | cytosol | 2.3.1.51 | - | -
FACOAL150(anteiso) | ATP + CoA + H+ + fa4 -> PPi + AMP + fa4coa | cytosol | 6.2.1.3 | - | -
anteisopentadecanoyl-1-acylglycerol-3-phosphate O-acyltransferase | fa4coa + 1-anteisopentadecanoyl-sn-glycerol 3-phosphate -> CoA + 1,2-dianteisopentadecanoyl-sn-glycerol 3-phosphate | cytosol | 2.3.1.51 | - | -
FACOAL150(ISO) | ATP + CoA + H+ + fa3 -> PPi + AMP + fa3coa | cytosol | 6.2.1.3 | - | -
isopentadecanoyl-1-acylglycerol-3-phosphate O-acyltransferase | fa3coa + 1-isopentadecanoyl-sn-glycerol 3-phosphate -> CoA + 1,2-diisopentadecanoyl-sn-glycerol 3-phosphate | cytosol | 2.3.1.51 | - | -
FACOAL160(ISO) | ATP + CoA + H+ + fa6 -> PPi + AMP + fa6coa | cytosol | 6.2.1.3 | - | -
isohexadecanoyl-1-acylglycerol-3-phosphate O-acyltransferase | fa6coa + 1-isohexadecanoyl-sn-glycerol 3-phosphate -> CoA + 1,2-diisohexadecanoyl-sn-glycerol 3-phosphate | cytosol | 2.3.1.51 | - | -
FACOAL170(anteiso) | ATP + CoA + H+ + fa12 -> PPi + AMP + fa12coa | cytosol | 6.2.1.3 | - | -
anteisoheptadecanoyl-1-acylglycerol-3-phosphate O-acyltransferase | fa12coa + 1-anteisoheptadecanoyl-sn-glycerol 3-phosphate -> CoA + 1,2-dianteisoheptadecanoyl-sn-glycerol 3-phosphate | cytosol | 2.3.1.51 | - | -
FACOAL170(ISO) | ATP + CoA + H+ + fa11 -> PPi + AMP + fa11coa | cytosol | 6.2.1.3 | - | -
isoheptadecanoyl-1-acylglycerol-3-phosphate O-acyltransferase | fa11coa + 1-isoheptadecanoyl-sn-glycerol 3-phosphate -> CoA + 1,2-diisoheptadecanoyl-sn-glycerol 3-phosphate | cytosol | 2.3.1.51 | - | -
Chloride:hydrogen-peroxide oxidoreductase | H2O2 + 2 Cl- + 2 RH <-> 2 H2O + 2 RCl | cytosol | 1.11.1.10 | - | -
Dinucleotide nucleotidohydrolase | H2O + Dinucleotide -> 2 Mononucleotide | cytosol | 3.6.1.9 | - | -
rxn05778 | NADH + NH3 + 2-Oxo acid -> H2O + NAD + alpha-Amino acid | cytosol | 1.4.1.1, 1.4.1.2, 1.4.1.3, 1.4.1.4, 1.4.1.5, 1.4.1.7, 1.4.1.8, 1.4.1.9, 1.4.1.10, 1.4.1.12, 1.4.1.15, 1.4.1.19, 1.4.1.20 | - | -
rxn05779 | NADPH + NH3 + 2-Oxo acid -> H2O + NADP + alpha-Amino acid | cytosol | 1.4.1.1, 1.4.1.2, 1.4.1.3, 1.4.1.4, 1.4.1.5, 1.4.1.7, 1.4.1.8, 1.4.1.9, 1.4.1.10, 1.4.1.12, 1.4.1.15, 1.4.1.19, 1.4.1.20 | - | -
Secondary_alcohol:NAD+ oxidoreductase | NADH + H+ + Ketone -> NAD + Secondary alcohol | cytosol | 1.1.1.1 | - | -
Orthophosphoric-monoester phosphohydrolase (alkaline optimum) | H2O + Phosphate monoester -> Phosphate + Alcohol + H+ | cytosol | 3.1.3.1, 3.1.3.2 | - | -
Dethiobiotin:sulfur sulfurtransferase | 2 S-Adenosyl-L-methionine + S + Dethiobiotin -> 2 L-Methionine + BIOT + 2 5'-Deoxyadenosine | cytosol | 2.8.1.6 | - | -
L-Histidinal:NAD+ oxidoreductase | 2 NADH + H+ + L-Histidine -> H2O + 2 NAD + L-Histidinal | cytosol | 1.1.1.23 | - | -
2-Lysophosphatidylcholine acylhydrolase | 2 H2O + Lecithin -> 2 Carboxylic acid + 2 H+ + Glycerophosphocholine | cytosol | 3.1.1.5 | - | -
Phosphatidylcholine 2-acylhydrolase | H2O + Lecithin -> Carboxylic acid + H+ + 2-Lysolecithin | cytosol | 3.1.1.4 | - | -
Phosphatidylcholine 1-acylhydrolase | H2O + Lecithin -> Carboxylic acid + H+ + 3-Lysolecithin | cytosol | 3.1.1.32 | - | -
2-Acyl-sn-glycero-3-phosphocholine acylhydrolase | H2O + 3-Lysolecithin -> Carboxylic acid + H+ + Glycerophosphocholine | cytosol | 3.1.1.5 | - | -
triacylglycerol acylhydrolase | H2O + Triglyceride -> Carboxylic acid + H+ + 1,2-Diacyl-sn-glycerol | cytosol | 3.1.1.3, 3.1.1.34, 3.1.1.79 | - | -
1,2-Diacyl-sn-glycerol acylhydrolase | H2O + 1,2-Diacyl-sn-glycerol -> Carboxylic acid + H+ + 2-Glyceride | cytosol | 3.1.1.3 | - | -
NADH:ubiquinone oxidoreductase | NADH + H+ + Q -> NAD + QH2 | cytosol | 1.6.5.3 | - | -
1-Haloalkane halidohydrolase | H2O + 1-Haloalkane <-> H+ + 1-Alcohol + Halide | cytosol | 3.8.1.5 | - | -
Protein-tyrosine-phosphate phosphohydrolase | H2O + Protein tyrosine phosphate -> Phosphate + H+ + Protein tyrosine | cytosol | 3.1.3.48 | - | -
ATP:protein-L-histidine N(pi)-phosphotransferase | ADP + H+ + Protein N-pros-phosphohistidine -> ATP + Protein histidine | cytosol | 2.7.13.1 | - | -
UDP-N-acetyl-D-glucosamine:phosphatidylinositol | UDP-N-acetylglucosamine + 1-Phosphatidyl-myo-inositol <-> UDP + N-Acetyl-D-glucosaminylphosphatidylinositol | cytosol | 2.4.1.198 | - | -
Hydorogen-peroxide:hydrogen-peroxide oxidoreductase | 2 O2 + 2 3-Hydroxyanthranilate -> 2 H2O2 + 2 H+ + Cinnavalininate | cytosol | 1.11.1.6 | - | -
UDPgalactose:beta-D-galactosyl-1,4-N-acetyl-D-glucosaminide | UDP-galactose + beta-D-Galactosyl-1,4-N-acetyl-D-glucosaminyl-R <-> UDP + alpha-D-Galactosyl-1,3-beta-D-galactosyl-1,4-N-acetyl-D- glucosaminyl-R | cytosol | 2.4.1.87 | - | -
rxn06285 | S-Adenosyl-L-methionine + DNA adenine -> S-Adenosyl-homocysteine + H+ + DNA 6-methylaminopurine | cytosol | 2.1.1.72 | - | -
tRNA-uridine uracilmutase | tRNA uridine -> tRNA pseudouridine | cytosol | 5.4.99.12 | - | -
Plasmenylcholine 2-acylhydrolase | H2O + Plasmenylcholine -> H+ + 1-Alkenylglycerophosphocholine + Alkanate | cytosol | 3.1.1.4 | - | -
1-(1-Alkenyl)-sn-glycero-3-phosphocholine acylhydrolase | H2O + 1-Alkenylglycerophosphocholine -> H+ + Glycerophosphocholine + Alkenate | cytosol | 3.1.1.5 | - | -
alpha-L-fucoside fucohydrolase | H2O + alpha-L-Fucoside -> Alcohol + L-Fucose | cytosol | 3.2.1.51 | - | -
11beta-Hydroxysteroid:NADP+ 11-oxidoreductase | NADPH + H+ + 11-Oxosteroid -> NADP + 11beta-Hydroxysteroid | cytosol | 1.1.1.146 | - | -
rxn06394 | H2O + GM3 -> Neu5Ac + LacCer | cytosol | 3.2.1.18 | - | -
tRNA-guanine:queuine tRNA-ribosyltransferase | Base Q + tRNA guanine -> H+ + Guanine + tRNA queuine | cytosol | 2.4.2.29 | - | -
Monoamide of a dicarboxylic acid amidohydrolase | H2O + Monoamide of a dicarboxylic acid -> NH3 + Dicarboxylate | cytosol | 3.5.1.3 | - | -
NADH:protein-disulfide oxidoreductase | NAD + Protein dithiol -> NADH + H+ + Protein disulfide | cytosol | 1.8.1.8 | - | -
NADPH:protein-disulfide oxidoreductase | NADP + Protein dithiol <-> NADPH + H+ + Protein disulfide | cytosol | 1.8.1.8 | - | -
UDPglucose:poly(glycerol-phosphate) alpha-D-glucosyltransferase | UDP-glucose + (Glycerophosphate)n <-> UDP + alpha-D-Glucosylpoly(glycerol phosphate) | cytosol | 2.4.1.52 | - | -
S-(2-Hydroxyacyl)glutathione hydrolase | H2O + S-(2-Hydroxyacyl)glutathione -> GSH + 2-Hydroxy carboxylate | cytosol | 3.1.2.6 | - | -
arsenate reductase | 2 GSH + 2 H+ + Arsenate <-> H2O + Oxidized glutathione + Arsenite | cytosol | 1.20.4.1 | - | -
Aminoacyl-tRNA aminoacylhydrolase | H2O + N-Substituted aminoacyl-tRNA -> H+ + tRNA + N-Substituted amino acid | cytosol | 3.1.1.29 | - | -
Digalactosyl-diacylglycerol galactohydrolase | H2O + DGDG -> Galactose + MGDG | cytosol | 3.2.1.22 | - | -
UDP-N-acetyl-D-glucosamine:O-glycosyl-glycoprotein | UDP-N-acetylglucosamine + beta-D-Galactosyl-1,3-N-acetyl-D-galactosaminyl-R <-> UDP + beta-D-Galactosyl-1,3-(N-acetyl-beta-D-glucosaminyl-1,6)-N-acetyl-D- galactosaminyl-R | cytosol | 2.4.1.102 | - | -
rxn06760 | H2O + GD1a -> Neu5Ac + GM1 | cytosol | 3.2.1.18 | - | -
D-Galactosyl-N-acetyl-D-galactosaminyl-(N-acetylneuraminyl)-D- | H2O + GM1 -> Galactose + GM2 | cytosol | 3.2.1.23 | - | -
rxn06752 | H2O + GM2 -> Neu5Ac + GA2 | cytosol | 3.2.1.18 | - | -
Cyanoglycoside glucohydrolase | H2O + Cyanoglycoside -> D-Glucose + Cyanohydrin | cytosol | 3.2.1.21 | - | -
rxn06889 | cis-3-Chloro-2-propene-1-ol -> 2 H+ + cis-3-Chloroallyl aldehyde | cytosol | 1.1.1.1 | - | -
rubredoxin:superoxide oxidoreductase | 2 H+ + O2- + Reduced rubredoxin <-> H2O2 + Oxidized rubredoxin | cytosol | 1.15.1.2 | - | -
rxn07056 | H2O + Amide -> NH3 + Carboxylic acid | cytosol | 3.5.1.1, 3.5.1.2, 3.5.1.3, 3.5.1.4, 3.5.1.5, 3.5.1.6, 3.5.1.12, 3.5.1.19, 3.5.1.20, 3.5.1.29, 3.5.1.30, 3.5.1.35, 3.5.1.38, 3.5.1.42, 3.5.1.43, 3.5.1.44 | - | -
rxn07059 | NH3 + Amide -> H2O + H+ + Amidines | cytosol | 3.5.3.5, 3.5.3.6, 3.5.3.9, 3.5.3.12, 3.5.3.13 | - | -
alpha-D-glucuronate:N-acetyl-beta-D-galactosaminyl-(1->4)-beta-D- | UDPglucuronate + N-Acetyl-beta-D-galactosaminyl-(1->4)-beta-D- glucuronosylproteoglycan <-> UDP + beta-D-Glucuronosyl-(1->3)-N-acetyl-beta-D-galactosaminyl-(1->4)- beta-D-glucuronosylproteoglycan | cytosol | 2.4.1.226 | - | -
NADH:quinone oxidoreductase | NADH + H+ + Chinone -> NAD + Quinol | cytosol | 1.6.5.2 | - | -
myo-inositol-hexakisphosphate 5-phosphohydrolase | H2O + Phytate -> Phosphate + H+ + myo-Inositol 1,2,3,4,6-pentakisphosphate | cytosol | 3.1.3.62, 3.1.3.72 | - | -
myo-inositol-hexakisphosphate 5-phosphohydrolase | H2O + Phytate -> Phosphate + H+ + myo-Inositol pentakisphosphate | cytosol | 3.1.3.62 | - | -
rxn07846 | 2 GTP <-> 2 PPi + cdiGMP | cytosol | 4.6.1.- | - | -
3-oxoacyl-[acyl-carrier-protein] reductase (n-C12:1) | NADPH + H+ + 3-oxo-cis-dodec-5-enoyl-[acyl-carrier protein] -> NADP + (R)-3-hydroxy-cis-dodec-5-enoyl-[acyl-carrier protein] | cytosol | 1.1.1.100 | - | -
3-oxoacyl-[acyl-carrier-protein] reductase (n-C14:1) | NADPH + H+ + 3-oxo-cis-myristol-7-eoyl-[acyl-carrier protein] -> NADP + (R)-3-hydroxy-cis-myristol-7-eoyl-[acyl-carrier protein] | cytosol | 1.1.1.100 | - | -
3-oxoacyl-[acyl-carrier-protein] reductase (n-C16:1) | NADPH + H+ + 3-oxo-cis-palm-9-eoyl-[acyl-carrier protein] -> NADP + (R)-3-hydroxy-cis-palm-9-eoyl-[acyl-carrier protein] | cytosol | 1.1.1.100 | - | -
3-oxoacyl-[acyl-carrier-protein] reductase (n-C18:0) | NADPH + H+ + 3-Oxooctadecanoyl-[acyl-carrier protein] -> NADP + R-3-Hydroxyoctadecanoyl-acyl-carrierprotein- | cytosol | 1.1.1.100 | - | -
3-oxoacyl-[acyl-carrier-protein] reductase (n-C18:1) | NADPH + H+ + 3-oxo-cis-vacc-11-enoyl-[acyl-carrier protein] -> NADP + (R)-3-hydroxy-cis-vacc-11-enoyl-[acyl-carrier protein] | cytosol | 1.1.1.100 | - | -
3-oxoacyl-[acyl-carrier-protein] reductase (n-C4:0) | NADPH + H+ + Acetoacetyl-ACP -> NADP + (R)-3-Hydroxyacyl-[acyl-carrier protein] | cytosol | 1.1.1.100 | - | -
Biotin synthase | S-Adenosyl-L-methionine + S + Dethiobiotin -> L-Methionine + H+ + BIOT + 5'-Deoxyadenosine | cytosol | 2.8.1.6 | - | -
diacylglycerol kinase (n-C12:0) | ATP + 1,2-Diacyl-sn-glycerol didodecanoyl -> ADP + 1,2-didodecanoyl-sn-glycerol 3-phosphate | cytosol | 2.7.1.107 | - | -
Phospholipase A1 (phosphatidate, n-C12:0) (periplasm) | H2O + 1,2-didodecanoyl-sn-glycerol 3-phosphate -> H+ + ddca + 2-dodecanoyl-sn-glycerol 3-phosphate | cytosol | 3.1.1.32 | - | -
Lysophospholipase L2 (2-acylglycerophosphotidate, n-C12:0) | H2O + 2-dodecanoyl-sn-glycerol 3-phosphate -> H+ + Glycerol-3-phosphate + ddca | cytosol | 3.1.1.5 | - | -
Phospholipase A2 (phosphatidate, n-C12:0) (periplasm) | H2O + 1,2-didodecanoyl-sn-glycerol 3-phosphate -> H+ + ddca + 1-dodecanoyl-sn-glycerol 3-phosphate | cytosol | 3.1.1.4 | - | -
1-tetradecanoyl-sn-glycerol 3-phosphate O-acyltransferase (n-C12:0) | Dodecanoyl-ACP + 1-dodecanoyl-sn-glycerol 3-phosphate -> ACP + 1,2-didodecanoyl-sn-glycerol 3-phosphate | cytosol | 2.3.1.51 | - | -
Lysophospholipase L1 (2-acylglycerophosphotidate, n-C12:0) (periplasm) | H2O + 1-dodecanoyl-sn-glycerol 3-phosphate -> H+ + Glycerol-3-phosphate + ddca | cytosol | 3.1.1.5 | - | -
diacylglycerol kinase (n-C14:0) | ATP + 1,2-Diacyl-sn-glycerol ditetradecanoyl -> ADP + 1,2-ditetradecanoyl-sn-glycerol 3-phosphate | cytosol | 2.7.1.107 | - | -
Phospholipase A1 (phosphatidate, n-C14:0) (periplasm) | H2O + 1,2-ditetradecanoyl-sn-glycerol 3-phosphate -> H+ + Myristic acid + 2-tetradecanoyl-sn-glycerol 3-phosphate | cytosol | 3.1.1.32 | - | -
Lysophospholipase L2 (2-acylglycerophosphotidate, n-C14:0) | H2O + 2-tetradecanoyl-sn-glycerol 3-phosphate -> H+ + Glycerol-3-phosphate + Myristic acid | cytosol | 3.1.1.5 | - | -
Phospholipase A2 (phosphatidate, n-C14:0) (periplasm) | H2O + 1,2-ditetradecanoyl-sn-glycerol 3-phosphate -> H+ + Myristic acid + 1-tetradecanoyl-sn-glycerol 3-phosphate | cytosol | 3.1.1.4 | - | -
1-tetradecanoyl-sn-glycerol 3-phosphate O-acyltransferase (n-C14:0) | Myristoyl-ACP + 1-tetradecanoyl-sn-glycerol 3-phosphate -> ACP + 1,2-ditetradecanoyl-sn-glycerol 3-phosphate | cytosol | 2.3.1.51 | - | -
Lysophospholipase L1 (2-acylglycerophosphotidate, n-C14:0) (periplasm) | H2O + 1-tetradecanoyl-sn-glycerol 3-phosphate -> H+ + Glycerol-3-phosphate + Myristic acid | cytosol | 3.1.1.5 | - | -
myristoyl-1-acylglycerol-3-phosphate O-acyltransferase | Myristoyl-CoA + 1-tetradecanoyl-sn-glycerol 3-phosphate -> CoA + 1,2-ditetradecanoyl-sn-glycerol 3-phosphate | cytosol | 2.3.1.51 | - | -
diacylglycerol kinase (n-C14:1) | ATP + 1,2-Diacyl-sn-glycerol ditetradec-7-enoyl -> ADP + 1,2-ditetradec-7-enoyl-sn-glycerol 3-phosphate | cytosol | 2.7.1.107 | - | -
diacylglycerol kinase (n-C16:0) | ATP + 1,2-Diacyl-sn-glycerol dihexadecanoyl -> ADP + 1,2-dihexadecanoyl-sn-glycerol 3-phosphate | cytosol | 2.7.1.107 | - | -
Phospholipase A1 (phosphatidate, n-C16:0) (periplasm) | H2O + 1,2-dihexadecanoyl-sn-glycerol 3-phosphate -> H+ + Palmitate + 2-hexadecanoyl-sn-glycerol 3-phosphate | cytosol | 3.1.1.32 | - | -
Lysophospholipase L2 (2-acylglycerophosphotidate, n-C16:0) | H2O + 2-hexadecanoyl-sn-glycerol 3-phosphate -> H+ + Glycerol-3-phosphate + Palmitate | cytosol | 3.1.1.5 | - | -
Phospholipase A2 (phosphatidate, n-C16:0) (periplasm) | H2O + 1,2-dihexadecanoyl-sn-glycerol 3-phosphate -> H+ + Palmitate + 1-hexadecanoyl-sn-glycerol 3-phosphate | cytosol | 3.1.1.4 | - | -